One subsystem of Path2Models BMID000000141864, a genome-scale metabolic model of Maricaulis maris (strain MCS10): 35 reactions and 45 genes.
The model assigns no subsystems; reactions are grouped by the KEGG pathway of their KEGG reaction, so a group may be only a fragment of its pathway. Arrows are two-way because the pipeline did not curate directions.

- acetoacetate + succinyl-CoA(5-) ⇌ acetoacetyl-CoA(4-) + succinate(2-) in the intracellular. succinyl-CoA:acetoacetate CoA-transferase (EC 2.8.3.5), encoded by Mmar10_1476 or Mmar10_1477.
- CoA + acetoacetyl-CoA(4-) ⇌ 2 acetyl-CoA(4-) in the intracellular. Acetyl-CoA:acetyl-CoA C-acetyltransferase (EC 2.3.1.16, 2.3.1.9), encoded by Mmar10_0542 or Mmar10_0697 or Mmar10_2663 or Mmar10_2665.
- acetoacetate + acetyl-CoA(4-) ⇌ (3S)-3-hydroxy-3-methylglutaryl-CoA(5-) in the intracellular. (S)-3-hydroxy-3-methylglutaryl-CoA acetoacetate-lyase (acetyl-CoA-forming) (EC 4.1.3.4), encoded by Mmar10_2390 or MetaCyc_GHNB_2441_MONOMER.
- H2O + 3-methylglutaconyl-CoA ⇌ (3S)-3-hydroxy-3-methylglutaryl-CoA(5-) in the intracellular. (S)-3-Hydroxy-3-methylglutaryl-CoA hydro-lyase (trans-3-methylglutaconyl-CoA-forming) (EC 4.2.1.18), encoded by Mmar10_1729.
- H(+) + ADP + phosphate + 3-methylglutaconyl-CoA ⇌ ATP + 3-methylbut-2-enoyl-CoA + bicarbonate in the intracellular. 3-Methylcrotonoyl-CoA:carbon-dioxide ligase (ADP-forming) (EC 6.4.1.4), encoded by Mmar10_1734.
- H(+) + (S)-methylmalonyl-CoA(5-) + ADP + phosphate ⇌ ATP + bicarbonate + propionyl-CoA(4-) in the intracellular. Propanoyl-CoA:carbon-dioxide ligase (ADP-forming) (EC 6.4.1.3), encoded by Mmar10_1748 or Mmar10_1754.
- CoA + NAD(+) + (S)-methylmalonate semialdehyde ⇌ NADH(2-) + CO(2) + propionyl-CoA(4-) in the intracellular. (S)-Methylmalonate semialdehyde:NAD+ oxidoreductase (CoA-propanoylating) (EC 1.2.1.27), encoded by Mmar10_2838.
- 2 H(+) + (S)-3-methyl-2-oxovalerate + Thiamine diphosphate ⇌ CO(2) + 2-Methyl-1-hydroxybutyl-TPP in the intracellular. R07603 (EC 1.2.4.4), encoded by Mmar10_0704 or Mmar10_0705 or Mmar10_0706 or Mmar10_0709 or Mmar10_1425 or Mmar10_2813.
- H(+) + [Dihydrolipoyllysine-residue (2-methylpropanoyl)transferase] S-(2-methylbutanoyl)dihydrolipoyllysine + Thiamine diphosphate ⇌ 2-Methyl-1-hydroxybutyl-TPP + Enzyme N6-(lipoyl)lysine in the intracellular. R07604 (EC 1.2.4.4), encoded by Mmar10_0704 or Mmar10_0705 or Mmar10_0706 or Mmar10_0709 or Mmar10_1425 or Mmar10_2813.
- H(+) + NADH(2-) + Enzyme N6-(lipoyl)lysine ⇌ dihydrolipoylprotein + NAD(+) in the intracellular. enzyme N6-(dihydrolipoyl)lysine:NAD+ oxidoreductase (EC 1.8.1.4), encoded by Mmar10_0709 or Mmar10_1425 or Mmar10_2813 or Mmar10_0351 or Mmar10_0352 or Mmar10_2816 or Mmar10_2817 or Mmar10_0704 or Mmar10_0705 or Mmar10_0706 or Mmar10_1415 or Mmar10_1418 or Mmar10_1420.
- dihydrolipoylprotein + 2-methylbutanoyl-CoA ⇌ CoA + [Dihydrolipoyllysine-residue (2-methylpropanoyl)transferase] S-(2-methylbutanoyl)dihydrolipoyllysine in the intracellular. (S)-2-methylbutanoyl-CoA:enzyme N6-(dihydrolipoyl)lysine S-(2-methylbutanoyl)transferase (EC 2.3.1.168), encoded by Mmar10_0706 or Mmar10_0704 or Mmar10_0705 or Mmar10_0709 or Mmar10_1425 or Mmar10_2813.
- dihydrolipoylprotein + isobutyryl-CoA ⇌ CoA + [Dihydrolipoyllysine-residue (2-methylpropanoyl)transferase] S-(2-methylpropanoyl)dihydrolipoyllysine in the intracellular. 2-methylpropanoyl-CoA:enzyme N6-(dihydrolipoyl)lysine S-(2-methylpropanoyl)transferase (EC 2.3.1.168), encoded by Mmar10_0706.
- H(+) + [Dihydrolipoyllysine-residue (2-methylpropanoyl)transferase] S-(2-methylpropanoyl)dihydrolipoyllysine + Thiamine diphosphate ⇌ 2-Methyl-1-hydroxypropyl-TPP + Enzyme N6-(lipoyl)lysine in the intracellular. R07600 (EC 1.2.4.4), encoded by Mmar10_0704 or Mmar10_0705.
- 2 H(+) + 3-methyl-2-oxobutanoate + Thiamine diphosphate ⇌ CO(2) + 2-Methyl-1-hydroxypropyl-TPP in the intracellular. R07599 (EC 1.2.4.4), encoded by Mmar10_0704 or Mmar10_0705.
- 2 H(+) + 4-methyl-2-oxopentanoate + Thiamine diphosphate ⇌ CO(2) + 3-Methyl-1-hydroxybutyl-TPP in the intracellular. R07601 (EC 1.2.4.4), encoded by Mmar10_0704 or Mmar10_0705.
- H(+) + [Dihydrolipoyllysine-residue (2-methylpropanoyl)transferase] S-(3-methylbutanoyl)dihydrolipoyllysine + Thiamine diphosphate ⇌ 3-Methyl-1-hydroxybutyl-TPP + Enzyme N6-(lipoyl)lysine in the intracellular. R07602 (EC 1.2.4.4), encoded by Mmar10_0704 or Mmar10_0705.
- dihydrolipoylprotein + isovaleryl-CoA ⇌ CoA + [Dihydrolipoyllysine-residue (2-methylpropanoyl)transferase] S-(3-methylbutanoyl)dihydrolipoyllysine in the intracellular. 3-methylbutanoyl-CoA:enzyme N6-(dihydrolipoyl)lysine S-(3-methylbutanoyl)transferase (EC 2.3.1.168), encoded by Mmar10_0706.
- H2O + (3R)-beta-leucine zwitterion + NAD(+) ⇌ H(+) + NADH(2-) + NH4(+) + 3-oxo-4-methylpentanoate in the intracellular. (3R)-beta-leucine:NAD+ oxidoreductase(deaminating) (EC 1.4.1.9), encoded by Mmar10_0963.
- H(+) + NADH(2-) + NH4(+) + 4-methyl-2-oxopentanoate ⇌ L-leucine zwitterion + H2O + NAD(+) in the intracellular. L-leucine:NAD+ oxidoreductase (deaminating) (EC 1.4.1.9), encoded by Mmar10_0963 or Mmar10_0286.
- 4-methyl-2-oxopentanoate + L-glutamate ⇌ L-leucine zwitterion + 2-oxoglutarate in the intracellular. L-Leucine:2-oxoglutarate aminotransferase (EC 2.6.1.42, 2.6.1.6, 2.6.1.67), encoded by Mmar10_0286 or Mmar10_0963 or MetaCyc_GHNB_292_MONOMER.
- 3-methyl-2-oxobutanoate + L-glutamate ⇌ L-valine zwitterion + 2-oxoglutarate in the intracellular. L-Valine:2-oxoglutarate aminotransferase (EC 2.6.1.42, 2.6.1.6), encoded by Mmar10_0286 or Mmar10_0963 or MetaCyc_GHNB_292_MONOMER.
- 2-oxoglutarate + L-isoleucine zwitterion ⇌ (S)-3-methyl-2-oxovalerate + L-glutamate in the intracellular. L-Isoleucine:2-oxoglutarate aminotransferase (EC 2.6.1.42, 2.6.1.67), encoded by Mmar10_0286 or Mmar10_0963 or MetaCyc_GHNB_292_MONOMER.
- H2O + L-isoleucine zwitterion + dioxygen ⇌ NH4(+) + hydrogen peroxide + (S)-3-methyl-2-oxovalerate in the intracellular. L-Isoleucine:oxygen oxidoreductase (deaminating) (EC 1.4.3.2), encoded by Mmar10_0286.
- H(+) + NADH(2-) + NH4(+) + 3-methyl-2-oxobutanoate ⇌ L-valine zwitterion + H2O + NAD(+) in the intracellular. L-Valine:NAD+ oxidoreductase(deaminating) (EC 1.4.1.23, 1.4.1.9), encoded by Mmar10_0963 or Mmar10_0286.
- 3-hydroxy-2-isobutyrate + NAD(+) ⇌ H(+) + NADH(2-) + (S)-methylmalonate semialdehyde in the intracellular. 3-Hydroxy-2-methylpropanoate:NAD+ oxidoreductase (EC 1.1.1.31, 1.1.1.35), encoded by Mmar10_0543 or Mmar10_1542 or Mmar10_1552 or MetaCyc_GHNB_1574_MONOMER.
- 2-oxoglutarate + (S)-3-aminoisobutyric acid zwitterion ⇌ L-glutamate + (S)-methylmalonate semialdehyde in the intracellular. L-3-amino-isobutanoate:2-oxoglutarate aminotransferase (EC 2.6.1.22), encoded by MetaCyc_GHNB_495_MONOMER.
- H(+) + NADH(2-) + 2-methylacetoacetyl-CoA(4-) ⇌ (2S,3S)-3-hydroxy-2-methylbutanoyl-CoA(4-) + NAD(+) in the intracellular. (2S,3S)-3-hydroxy-2-methylbutanoyl-CoA:NAD+ oxidoreductase (EC 1.1.1.178, 1.1.1.35), encoded by Mmar10_0543.
- H2O + 2-methylbut-2-enoyl-CoA ⇌ (2S,3S)-3-hydroxy-2-methylbutanoyl-CoA(4-) in the intracellular. (2S,3S)-3-Hydroxy-2-methylbutanoyl-CoA hydro-liase (EC 4.2.1.17), encoded by Mmar10_0543 or Mmar10_1543 or Mmar10_3078.
- H2O + 3-methylbut-2-enoyl-CoA ⇌ 3-hydroxyisovaleryl-CoA in the intracellular. 3-Hydroxyisopentyl-CoA hydro-lyase (EC 4.2.1.17), encoded by Mmar10_0543 or Mmar10_1543 or Mmar10_3078.
- H(+) + isovaleryl-CoA + FAD ⇌ H(+) + FADH2 + 3-methylbut-2-enoyl-CoA in the intracellular. 3-methylbutanoyl-CoA:(acceptor) 2,3-oxidoreductase (EC 1.3.8.4, 1.3.8.7, 1.3.99.10, 1.3.99.3), encoded by Mmar10_1739 or Mmar10_0539 or Mmar10_1651 or Mmar10_1653 or Mmar10_1654 or Mmar10_2691.
- succinyl-CoA(5-) ⇌ (R)-methylmalonyl-CoA(5-) in the intracellular. (R)-Methylmalonyl-CoA CoA-carbonylmutase (EC 5.4.99.2), encoded by Mmar10_1119 or Mmar10_1120.
- (R)-methylmalonyl-CoA(5-) ⇌ (S)-methylmalonyl-CoA(5-) in the intracellular. Methylmalonyl-CoA epimerase (EC 5.1.99.1), encoded by Mmar10_1372.
- H2O + methacrylyl-CoA ⇌ (S)-3-hydroxyisobutyryl-CoA in the intracellular. (S)-3-Hydroxyisobutyryl-CoA hydro-lyase (EC 4.2.1.17), encoded by Mmar10_0543 or Mmar10_1543 or Mmar10_3078.
- AH2 + methacrylyl-CoA ⇌ isobutyryl-CoA + an oxidized electron acceptor in the intracellular. 2-methylpropanoyl-CoA:(acceptor) 2,3-oxidoreductase (EC 1.3.8.1, 1.3.8.7, 1.3.99.-, 1.3.99.12), encoded by Mmar10_0539 or Mmar10_1651 or Mmar10_1653 or Mmar10_1654 or Mmar10_2691.
- AH2 + 2-methylbut-2-enoyl-CoA ⇌ 2-methylbutanoyl-CoA + an oxidized electron acceptor in the intracellular. (S)-2-methylbutanoyl-CoA:acceptor 2,3-oxidoreductase (EC 1.3.8.1, 1.3.8.7, 1.3.99.12, 1.3.99.2, 1.3.99.3), encoded by Mmar10_0539 or Mmar10_1651 or Mmar10_1653 or Mmar10_1654 or Mmar10_2691.

Subsystem: Valine, leucine and isoleucine degradation